# Carbon metabolism - Podarcis muralis (common wall lizard)
KEGG pathway pmua01200
Organism: Podarcis muralis (common wall lizard) (Eukaryotes > Animals > Reptiles > Squamata)
Genes are placed on KEGG's reference pathway by orthology. The organism may not use every step.
Class: Pathway map

Carbon metabolism is the most basic aspect of life. This map presents an overall view of central carbon metabolism, where the number of carbons is shown for each compound denoted by a circle, excluding a cofactor (CoA, CoM, THF, or THMPT) that is replaced by an asterisk. The map contains carbon utilization pathways of glycolysis (map00010), pentose phosphate pathway (map00030), and citrate cycle (map00020), and six known carbon fixation pathways (map00710 and map00720) as well as some pathways of methane metabolism (map00680). The six carbon fixation pathways are: (1) reductive pentose phosphate cycle (Calvin cycle) in plants and cyanobacteria that perform oxygenic photosynthesis, (2) reductive citrate cycle in photosynthetic green sulfur bacteria and some chemolithoautotrophs, (3) 3-hydroxypropionate bi-cycle in photosynthetic green nonsulfur bacteria, two variants of 4-hydroxybutyrate pathways in Crenarchaeota called (4) hydroxypropionate-hydroxybutyrate cycle and (5) dicarboxylate-hydroxybutyrate cycle, and (6) reductive acetyl-CoA pathway in methanogenic bacteria.

Pentose phosphate pathway (Pentose phosphate cycle) (module M00004, complete in this genome):
1) beta-D-Glucose 6-phosphate => D-Glucono-1,5-lactone 6-phosphate. beta-D-Glucose 6-phosphate + NADP+ <=> D-Glucono-1,5-lactone 6-phosphate + NADPH + H+ (R02736, EC 1.1.1.363, 1.1.1.49). Catalysed by glucose-6-phosphate 1-dehydrogenase: G6PD (114587310); hexose-6-phosphate dehydrogenase: H6PD (114602477). Alternatively: beta-D-Glucose 6-phosphate + NAD+ <=> D-Glucono-1,5-lactone 6-phosphate + NADH + H+ (R10907, EC 1.1.1.363). Catalysed by glucose-6-phosphate 1-dehydrogenase: G6PD.
2) D-Glucono-1,5-lactone 6-phosphate => 6-Phospho-D-gluconate. D-Glucono-1,5-lactone 6-phosphate + H2O <=> 6-Phospho-D-gluconate (R02035, EC 3.1.1.31). Catalysed by 6-phosphogluconolactonase: PGLS (114592867); hexose-6-phosphate dehydrogenase: H6PD.
3) 6-Phospho-D-gluconate => D-Ribulose 5-phosphate. 6-Phospho-D-gluconate + NADP+ <=> D-Ribulose 5-phosphate + CO2 + NADPH + H+ (R01528, EC 1.1.1.44). Catalysed by 6-phosphogluconate dehydrogenase: PGD (114602461). Alternatively: 6-Phospho-D-gluconate + NAD+ <=> D-Ribulose 5-phosphate + CO2 + NADH + H+ (R10221, EC 1.1.1.343). Catalysed by 6-phosphogluconate dehydrogenase: PGD.
4) D-Ribulose 5-phosphate <=> D-Xylulose 5-phosphate (R01529, EC 5.1.3.1). Catalysed by ribulose-phosphate 3-epimerase: RPE (114583604).
5) From the product of step 3: D-Ribulose 5-phosphate <=> D-Ribose 5-phosphate. D-Ribose 5-phosphate <=> D-Ribulose 5-phosphate (R01056, EC 5.3.1.6). Catalysed by ribose 5-phosphate isomerase A: RPIA (114581895).
6) D-Ribose 5-phosphate + D-Xylulose 5-phosphate <=> Sedoheptulose 7-phosphate + D-Glyceraldehyde 3-phosphate. Sedoheptulose 7-phosphate + D-Glyceraldehyde 3-phosphate <=> D-Ribose 5-phosphate + D-Xylulose 5-phosphate (R01641, EC 2.2.1.1). Catalysed by transketolase: TKT (114591682), 114600182.
7) Sedoheptulose 7-phosphate + D-Glyceraldehyde 3-phosphate <=> D-Erythrose 4-phosphate + D-Fructose 6-phosphate (R08575, EC 2.2.1.2). Catalysed by transaldolase: TALDO1 (114599580).
8) D-Erythrose 4-phosphate + D-Xylulose 5-phosphate <=> D-Fructose 6-phosphate + D-Glyceraldehyde 3-phosphate. D-Fructose 6-phosphate + D-Glyceraldehyde 3-phosphate <=> D-Erythrose 4-phosphate + D-Xylulose 5-phosphate (R01067, EC 2.2.1.1). Catalysed by transketolase: TKT, 114600182.
9) D-Fructose 6-phosphate <=> alpha-D-Glucose 6-phosphate. alpha-D-Glucose 6-phosphate <=> D-Fructose 6-phosphate (R13199, EC 5.3.1.9). Catalysed by glucose-6-phosphate isomerase: GPI (114601827).
10) alpha-D-Glucose 6-phosphate <=> beta-D-Glucose 6-phosphate (R02739, EC 5.3.1.9). Catalysed by glucose-6-phosphate isomerase: GPI.

Glycolysis (Embden-Meyerhof pathway), glucose => pyruvate (module M00001, complete in this genome):
1) alpha-D-Glucose => alpha-D-Glucose 6-phosphate. ATP + alpha-D-Glucose <=> ADP + alpha-D-Glucose 6-phosphate (R01786, EC 2.7.1.1, 2.7.1.2). Catalysed by hexokinase: HK3 (114591431), 114597200, HK1 (114597201), HK2 (114602649); glucokinase: GCK (114585937).
2) alpha-D-Glucose 6-phosphate <=> D-Fructose 6-phosphate. Reaction R13199 (GPI), as in step 9 of module M00004.
3) D-Fructose 6-phosphate => D-Fructose 1,6-bisphosphate. ATP + D-Fructose 6-phosphate <=> ADP + D-Fructose 1,6-bisphosphate (R00756, EC 2.7.1.11). Catalysed by 6-phosphofructokinase 1: PFKM (114586390), PFKL (114597703), PFKP (114607225).
4) D-Fructose 1,6-bisphosphate <=> Glycerone phosphate + D-Glyceraldehyde 3-phosphate (R01068, EC 4.1.2.13). Catalysed by fructose-bisphosphate aldolase, class I: ALDOA (114581852), ALDOC (114585662), ALDOB (114587776).
5) Glycerone phosphate <=> D-Glyceraldehyde 3-phosphate. D-Glyceraldehyde 3-phosphate <=> Glycerone phosphate (R01015, EC 5.3.1.1). Catalysed by triosephosphate isomerase (TIM): TPI1 (114587774).
6) D-Glyceraldehyde 3-phosphate <=> 3-Phospho-D-glyceroyl phosphate. D-Glyceraldehyde 3-phosphate + Orthophosphate + NAD+ <=> 3-Phospho-D-glyceroyl phosphate + NADH + H+ (R01061, EC 1.2.1.12). Catalysed by glyceraldehyde 3-phosphate dehydrogenase (phosphorylating): GAPDH (114587728).
7) 3-Phospho-D-glyceroyl phosphate <=> 3-Phospho-D-glycerate. ATP + 3-Phospho-D-glycerate <=> ADP + 3-Phospho-D-glyceroyl phosphate (R01512, EC 2.7.2.3). Catalysed by phosphoglycerate kinase: PGK1 (114588979).
8) 3-Phospho-D-glycerate <=> 2-Phospho-D-glycerate. 2-Phospho-D-glycerate <=> 3-Phospho-D-glycerate (R01518, EC 5.4.2.11). Catalysed by 2,3-bisphosphoglycerate-dependent phosphoglycerate mutase: PGAM2 (114585738), PGAM1 (114597581).
9) 2-Phospho-D-glycerate <=> Phosphoenolpyruvate. 2-Phospho-D-glycerate <=> Phosphoenolpyruvate + H2O (R00658, EC 4.2.1.11). Catalysed by enolase 1/2/3: ENO3 (114582433), ENO2 (114587666), ENO1 (114602488); enolase 4: ENO4 (114597451).
10) Phosphoenolpyruvate => Pyruvate. ATP + Pyruvate <=> ADP + Phosphoenolpyruvate (R00200, EC 2.7.1.40). Catalysed by pyruvate kinase: PKM (114584947); pyruvate kinase isozymes R/L: PKLR (114586554).

Citrate cycle, first carbon oxidation, oxaloacetate => 2-oxoglutarate (module M00010, complete in this genome):
1) Oxaloacetate + Acetyl-CoA <=> Citrate. Citrate + CoA <=> Acetyl-CoA + H2O + Oxaloacetate (R00351, EC 2.3.3.1). Catalysed by citrate synthase: CS (114586492).
2) Citrate => Isocitrate. Citrate <=> cis-Aconitate + H2O (R01325, EC 4.2.1.3). Catalysed by aconitate hydratase: ACO1 (114587536), ACO2 (114605482). Then: Isocitrate <=> cis-Aconitate + H2O (R01900, EC 4.2.1.3). Catalysed by aconitate hydratase: ACO1, ACO2. Alternatively: Citrate <=> Isocitrate (R01324, EC 4.2.1.3). Catalysed by aconitate hydratase: ACO1, ACO2.
3) Isocitrate => 2-Oxoglutarate. Isocitrate + NADP+ <=> Oxalosuccinate + NADPH + H+ (R01899, EC 1.1.1.42). Catalysed by isocitrate dehydrogenase: IDH1 (114581923), IDH2 (114584386). Then: Oxalosuccinate <=> 2-Oxoglutarate + CO2 (R00268, EC 1.1.1.42). Catalysed by isocitrate dehydrogenase: IDH1, IDH2. Alternatively: Isocitrate + NADP+ <=> 2-Oxoglutarate + CO2 + NADPH + H+ (R00267, EC 1.1.1.42). Catalysed by isocitrate dehydrogenase: IDH1, IDH2. Alternatively: Isocitrate + NAD+ <=> 2-Oxoglutarate + CO2 + NADH + H+ (R00709, EC 1.1.1.41). Catalysed by isocitrate dehydrogenase (NAD+): IDH3A (114584044), IDH3G (114587465), IDH3B (114604463).

Glycine cleavage system (module M00621, complete in this genome):
1) Glycine + Lipoylprotein <=> [Protein]-S8-aminomethyldihydrolipoyllysine + CO2 (R03425, EC 1.4.4.2). Catalysed by glycine cleavage system P protein (glycine dehydrogenase): GLDC (114587559).
2) [Protein]-S8-aminomethyldihydrolipoyllysine + Tetrahydrofolate <=> Dihydrolipoylprotein + 5,10-Methylenetetrahydrofolate + Ammonia (R04125, EC 2.1.2.10). Catalysed by glycine cleavage system T protein (aminomethyltransferase): AMT (114590330), AMT (114591487).
3) Dihydrolipoylprotein => Lipoylprotein. Dihydrolipoylprotein + NAD+ <=> Lipoylprotein + NADH + H+ (R03815, EC 1.8.1.4). Catalysed by dihydrolipoyl dehydrogenase: DLD (114605034).
4) From the substrate of step 2: Glycine + Tetrahydrofolate => Ammonia + 5,10-Methylenetetrahydrofolate. Glycine + Tetrahydrofolate + NAD+ <=> 5,10-Methylenetetrahydrofolate + Ammonia + CO2 + NADH + H+ (R01221, EC 1.4.1.27). Catalysed by glycine cleavage system P protein (glycine dehydrogenase): GLDC; dihydrolipoyl dehydrogenase: DLD; glycine cleavage system T protein (aminomethyltransferase): AMT; glycine cleavage system H protein: GCSH (114601939).

Serine biosynthesis, glycerate-3P => serine (module M00020, complete in this genome):
1) 3-Phospho-D-glycerate => 3-Phosphonooxypyruvate. 3-Phospho-D-glycerate + NAD+ <=> 3-Phosphonooxypyruvate + NADH + H+ (R01513, EC 1.1.1.95). Catalysed by D-3-phosphoglycerate dehydrogenase / 2-oxoglutarate reductase: PHGDH (114598480).
2) 3-Phosphonooxypyruvate => O-Phospho-L-serine. O-Phospho-L-serine + 2-Oxoglutarate <=> 3-Phosphonooxypyruvate + L-Glutamate (R04173, EC 2.6.1.52). Catalysed by phosphoserine aminotransferase: PSAT1 (114606402).
3) O-Phospho-L-serine => L-Serine. O-Phospho-L-serine + H2O <=> L-Serine + Orthophosphate (R00582, EC 3.1.3.3). Catalysed by phosphoserine phosphatase: PSPH (114585915).

Propanoyl-CoA metabolism, propanoyl-CoA => succinyl-CoA (module M00741, complete in this genome):
1) Propanoyl-CoA => (S)-Methylmalonyl-CoA. ATP + Propanoyl-CoA + HCO3- <=> ADP + Orthophosphate + (S)-Methylmalonyl-CoA (R01859, EC 6.4.1.3). Catalysed by propionyl-CoA carboxylase alpha subunit: PCCA (114596523); propionyl-CoA carboxylase beta subunit: PCCB (114597683).
2) (S)-Methylmalonyl-CoA => (R)-Methylmalonyl-CoA. (R)-Methylmalonyl-CoA <=> (S)-Methylmalonyl-CoA (R02765, EC 5.1.99.1). Catalysed by methylmalonyl-CoA/ethylmalonyl-CoA epimerase: MCEE (114584623).
3) (R)-Methylmalonyl-CoA <=> Succinyl-CoA (R00833, EC 5.4.99.2). Catalysed by methylmalonyl-CoA mutase: MMUT (114593546).

Reductive pentose phosphate cycle (Calvin cycle) (module M00165, partly present):
1) CO2 + D-Ribulose 1,5-bisphosphate => 3-Phospho-D-glycerate. Reaction R00024. No gene is listed for this step.
2) 3-Phospho-D-glycerate <=> 3-Phospho-D-glyceroyl phosphate. Reaction R01512 (PGK1), as in step 7 of module M00001.
3) 3-Phospho-D-glyceroyl phosphate <=> D-Glyceraldehyde 3-phosphate. Reaction R01061 (GAPDH), as in step 6 of module M00001.
4) D-Glyceraldehyde 3-phosphate <=> Glycerone phosphate. Reaction R01015 (TPI1), as in step 5 of module M00001.
5) D-Glyceraldehyde 3-phosphate + Glycerone phosphate <=> D-Fructose 1,6-bisphosphate. Reaction R01068 (ALDOA, ALDOC, ALDOB), as in step 4 of module M00001.
6) D-Fructose 1,6-bisphosphate => D-Fructose 6-phosphate. D-Fructose 1,6-bisphosphate + H2O <=> D-Fructose 6-phosphate + Orthophosphate (R00762, EC 3.1.3.11). Catalysed by fructose-1,6-bisphosphatase I: 114606603, 114606778, 114606811.
7) D-Fructose 6-phosphate + D-Glyceraldehyde 3-phosphate <=> D-Erythrose 4-phosphate + D-Xylulose 5-phosphate. Reaction R01067 (TKT, 114600182), as in step 8 of module M00004.
8) D-Erythrose 4-phosphate + Glycerone phosphate => Sedoheptulose 1,7-bisphosphate. Sedoheptulose 1,7-bisphosphate <=> Glycerone phosphate + D-Erythrose 4-phosphate (R01829, EC 4.1.2.13). Catalysed by fructose-bisphosphate aldolase, class I: ALDOA, ALDOC, ALDOB.
9) From the product of step 7: D-Erythrose 4-phosphate + D-Fructose 6-phosphate <=> Sedoheptulose 7-phosphate + D-Glyceraldehyde 3-phosphate. Reaction R08575 (TALDO1), as in step 7 of module M00004.
10) From the product of step 8: Sedoheptulose 1,7-bisphosphate => Sedoheptulose 7-phosphate. Reaction R01845. No gene is listed for this step.
11) Sedoheptulose 7-phosphate + D-Glyceraldehyde 3-phosphate <=> D-Ribose 5-phosphate + D-Xylulose 5-phosphate. Reaction R01641 (TKT, 114600182), as in step 6 of module M00004.
12) D-Ribose 5-phosphate <=> D-Ribulose 5-phosphate. Reaction R01056 (RPIA), as in step 5 of module M00004.
13) From the product of step 11: D-Xylulose 5-phosphate <=> D-Ribulose 5-phosphate. Reaction R01529 (RPE), as in step 4 of module M00004.
14) D-Ribulose 5-phosphate => D-Ribulose 1,5-bisphosphate. Reaction R01523. No gene is listed for this step.

Citrate cycle (TCA cycle, Krebs cycle) (module M00009, partly present):
1) Acetyl-CoA + Oxaloacetate <=> Citrate. Reaction R00351 (CS), as in step 1 of module M00010.
2) Citrate => Isocitrate. Reaction R01325 (ACO1, ACO2), as in step 2 of module M00010. Then: Reaction R01900 (ACO1, ACO2), as in step 2 of module M00010. Alternatively: Reaction R01324 (ACO1, ACO2), as in step 2 of module M00010.
3) Isocitrate => 2-Oxoglutarate. Reaction R01899 (IDH1, IDH2), as in step 3 of module M00010. Then: Reaction R00268 (IDH1, IDH2), as in step 3 of module M00010. Alternatively: Reaction R00267 (IDH1, IDH2), as in step 3 of module M00010. Alternatively: Reaction R00709 (IDH3A, IDH3G, IDH3B), as in step 3 of module M00010.
4) 2-Oxoglutarate + Enzyme N6-(lipoyl)lysine => [Dihydrolipoyllysine-residue succinyltransferase] S-succinyldihydrolipoyllysine. 2-Oxoglutarate + Thiamin diphosphate <=> 3-Carboxy-1-hydroxypropyl-ThPP + CO2 (R00621, EC 1.2.4.2). Catalysed by 2-oxoglutarate dehydrogenase E1 component: OGDH (114585658), OGDHL (114597120). Then: 3-Carboxy-1-hydroxypropyl-ThPP + Enzyme N6-(lipoyl)lysine <=> [Dihydrolipoyllysine-residue succinyltransferase] S-succinyldihydrolipoyllysine + Thiamin diphosphate (R03316, EC 1.2.4.2). Catalysed by 2-oxoglutarate dehydrogenase E1 component: OGDH, OGDHL. Alternatively: 2-Oxoglutarate + Enzyme N6-(lipoyl)lysine <=> [Dihydrolipoyllysine-residue succinyltransferase] S-succinyldihydrolipoyllysine + CO2 (R01700, EC 1.2.4.2). Catalysed by 2-oxoglutarate dehydrogenase E1 component: OGDH, OGDHL.
5) [Dihydrolipoyllysine-residue succinyltransferase] S-succinyldihydrolipoyllysine => Succinyl-CoA + Enzyme N6-(dihydrolipoyl)lysine. Succinyl-CoA + Enzyme N6-(dihydrolipoyl)lysine <=> CoA + [Dihydrolipoyllysine-residue succinyltransferase] S-succinyldihydrolipoyllysine (R02570, EC 2.3.1.61). Catalysed by 2-oxoglutarate dehydrogenase E2 component (dihydrolipoamide succinyltransferase): DLST (114591916).
6) Enzyme N6-(dihydrolipoyl)lysine => Enzyme N6-(lipoyl)lysine. Enzyme N6-(dihydrolipoyl)lysine + NAD+ <=> Enzyme N6-(lipoyl)lysine + NADH + H+ (R07618, EC 1.8.1.4). Catalysed by dihydrolipoyl dehydrogenase: DLD.
7) Succinyl-CoA <=> Succinate. GTP + Succinate + CoA <=> GDP + Orthophosphate + Succinyl-CoA (R00432, EC 6.2.1.4). Catalysed by succinyl-CoA synthetase alpha subunit: SUCLG1 (114604145), 114604152; succinyl-CoA synthetase beta subunit: SUCLA2 (114582758), SUCLG2 (114591855), 114607310, 114607324. Alternatively: ITP + Succinate + CoA <=> IDP + Orthophosphate + Succinyl-CoA (R00727, EC 6.2.1.4). Catalysed by succinyl-CoA synthetase alpha subunit: SUCLG1, 114604152; succinyl-CoA synthetase beta subunit: SUCLA2, SUCLG2, 114607310, 114607324.
8) Succinate <=> Fumarate. Quinone + Succinate <=> Hydroquinone + Fumarate (R02164, EC 1.3.5.1). Catalysed by succinate dehydrogenase (ubiquinone) flavoprotein subunit: SDHA (114581481); succinate dehydrogenase (ubiquinone) iron-sulfur subunit: SDHB (114602765); succinate dehydrogenase (ubiquinone) cytochrome b560 subunit: SDHC (114586557).
9) Fumarate <=> (S)-Malate. (S)-Malate <=> Fumarate + H2O (R01082, EC 4.2.1.2). Catalysed by fumarate hydratase, class II: FH (114582582).
10) (S)-Malate <=> Oxaloacetate. (S)-Malate + NAD+ <=> Oxaloacetate + NADH + H+ (R00342, EC 1.1.1.37). Catalysed by malate dehydrogenase: MDH1 (114593506); malate dehydrogenase: MDH2 (114585377).

Photorespiration (module M00532, partly present):
1) D-Ribulose 1,5-bisphosphate => 2-Phosphoglycolate + 3-Phospho-D-glycerate. Reaction R03140. No gene is listed for this step.
2) 2-Phosphoglycolate => Glycolate. 2-Phosphoglycolate + H2O <=> Glycolate + Orthophosphate (R01334, EC 3.1.3.18). Catalysed by phosphoglycolate phosphatase: PGP (114584800).
3) Glycolate + Oxygen <=> Glyoxylate + Hydrogen peroxide (R00475, EC 1.1.3.15). Catalysed by (S)-2-hydroxy-acid oxidase: HAO2 (114587985), HAO1 (114593656).
4) Hydrogen peroxide => Oxygen. 2 Hydrogen peroxide <=> Oxygen + 2 H2O (R00009, EC 1.11.1.6). Catalysed by catalase: 114596534, 114596547.
5) From the product of step 3: Glyoxylate + L-Glutamate => 2-Oxoglutarate + Glycine. Glycine + 2-Oxoglutarate <=> Glyoxylate + L-Glutamate (R00372, EC 2.6.1.44). Catalysed by alanine-glyoxylate transaminase / (R)-3-amino-2-methylpropionate-pyruvate transaminase: AGXT2 (114606480); alanine-glyoxylate transaminase / serine-glyoxylate transaminase / serine-pyruvate transaminase: 114590373, AGXT (114597676).
- Alternative to step 5: Glyoxylate => Glycine. L-Alanine + Glyoxylate <=> Pyruvate + Glycine (R00369, EC 2.6.1.44). Catalysed by alanine-glyoxylate transaminase / (R)-3-amino-2-methylpropionate-pyruvate transaminase: AGXT2; alanine-glyoxylate transaminase / serine-glyoxylate transaminase / serine-pyruvate transaminase: 114590373, AGXT.
6) Glycine => L-Serine. 5,10-Methylenetetrahydrofolate + Glycine + H2O <=> Tetrahydrofolate + L-Serine (R00945, EC 2.1.2.1). Catalysed by glycine hydroxymethyltransferase: SHMT1 (114584610), SHMT2 (114592925).
7) L-Serine + Glyoxylate <=> Hydroxypyruvate + Glycine (R00588, EC 2.6.1.45). Catalysed by alanine-glyoxylate transaminase / serine-glyoxylate transaminase / serine-pyruvate transaminase: 114590373, AGXT.
8) Hydroxypyruvate => D-Glycerate. Reaction R01388 or R01392. No gene is listed for this step.
9) D-Glycerate => 3-Phospho-D-glycerate. Reaction R01514. No gene is listed for this step.
10) From the product of step 7: Glycine => Ammonia. Reaction R01221 (GLDC, DLD, AMT, GCSH), as in step 4 of module M00621.

Malonate semialdehyde pathway, propanoyl-CoA => acetyl-CoA (module M00013, partly present):
1) Propanoyl-CoA => Propenoyl-CoA. Electron-transferring flavoprotein + Propanoyl-CoA <=> Reduced electron-transferring flavoprotein + Propenoyl-CoA (R04432, EC 1.3.8.1). Catalysed by butyryl-CoA dehydrogenase: ACADS (114586642). Alternatively: Propanoyl-CoA + Oxygen <=> Propenoyl-CoA + Hydrogen peroxide (R12356, EC 1.3.3.6). Catalysed by acyl-CoA oxidase: ACOX1 (114590631), ACOX3 (114603795).
2) Propenoyl-CoA => 3-Hydroxypropionyl-CoA. 3-Hydroxypropionyl-CoA <=> Propenoyl-CoA + H2O (R03045, EC 4.2.1.17). Catalysed by enoyl-CoA hydratase: ECHS1 (114590918).
3) 3-Hydroxypropionyl-CoA => 3-Hydroxypropanoate. 3-Hydroxypropanoate + CoA <=> 3-Hydroxypropionyl-CoA + H2O (R03158, EC 3.1.2.4). Catalysed by 3-hydroxyisobutyryl-CoA hydrolase: HIBCH (114607338).
4) 3-Hydroxypropanoate => 3-Oxopropanoate. Reaction R01608. No gene is listed for this step.
5) 3-Oxopropanoate => Acetyl-CoA. 3-Oxopropanoate + CoA + NAD+ <=> Acetyl-CoA + CO2 + NADH + H+ (R00705, EC 1.2.1.18, 1.2.1.27). Catalysed by malonate-semialdehyde dehydrogenase (acetylating) / methylmalonate-semialdehyde dehydrogenase: ALDH6A1 (114592094). Alternatively: 3-Oxopropanoate + CoA + NADP+ <=> Acetyl-CoA + CO2 + NADPH + H+ (R00706, EC 1.2.1.18). Catalysed by malonate-semialdehyde dehydrogenase (acetylating) / methylmalonate-semialdehyde dehydrogenase: ALDH6A1.

C4-dicarboxylic acid cycle, NAD - malic enzyme type (module M00171, partly present):
1) Phosphoenolpyruvate => Oxaloacetate. Reaction R00345. No gene is listed for this step.
2) Oxaloacetate <=> L-Aspartate. L-Aspartate + 2-Oxoglutarate <=> Oxaloacetate + L-Glutamate (R00355, EC 2.6.1.1). Catalysed by aspartate aminotransferase, cytoplasmic: 114585883, GOT1L1 (114585884), GOT1 (114597608); aspartate aminotransferase, mitochondrial: GOT2 (114601856).
3) L-Aspartate <=> Oxaloacetate. Reaction R00355 (114585883, GOT1L1, GOT1, GOT2), as in step 2 of module M00171.
4) Oxaloacetate <=> (S)-Malate. Reaction R00342 (MDH1, MDH2), as in step 10 of module M00009.
5) (S)-Malate <=> Pyruvate. (S)-Malate + NAD+ <=> Pyruvate + CO2 + NADH + H+ (R00214, EC 1.1.1.38). Catalysed by malate dehydrogenase (oxaloacetate-decarboxylating): ME2 (114606380).
6) Pyruvate <=> L-Alanine. L-Alanine + 2-Oxoglutarate <=> Pyruvate + L-Glutamate (R00258, EC 2.6.1.2). Catalysed by alanine transaminase: GPT (114600149), GPT2 (114602250).
7) L-Alanine <=> Pyruvate. Reaction R00258 (GPT, GPT2), as in step 6 of module M00171.
8) Pyruvate => Phosphoenolpyruvate. Reaction R00206. No gene is listed for this step.

Further reactions:
- Crotonoyl-CoA <=> (S)-3-Hydroxybutanoyl-CoA. (S)-3-Hydroxybutanoyl-CoA <=> Crotonoyl-CoA + H2O (R03026, EC 4.2.1.17). Catalysed by enoyl-CoA hydratase: ECHS1.
- Acetoacetyl-CoA <=> Acetyl-CoA. 2 Acetyl-CoA <=> CoA + Acetoacetyl-CoA (R00238, EC 2.3.1.9). Catalysed by acetyl-CoA C-acetyltransferase: ACAT2 (114594303), ACAT1 (114595686).
- (2S)-Ethylmalonyl-CoA <=> (2R)-Ethylmalonyl-CoA (R09979, EC 5.1.99.1). Catalysed by methylmalonyl-CoA/ethylmalonyl-CoA epimerase: MCEE.
- Pyruvate => Oxaloacetate. ATP + Pyruvate + HCO3- <=> ADP + Orthophosphate + Oxaloacetate (R00344, EC 6.4.1.1). Catalysed by pyruvate carboxylase: PC (114586759).
- D-Glycerate => 2-Phospho-D-glycerate. D-Glycerate + ATP <=> 2-Phospho-D-glycerate + ADP (R08572, EC 2.7.1.165). Catalysed by glycerate 2-kinase: GLYCTK (114591573).
- Acetate => Acetyl-CoA. ATP + Acetate + CoA <=> AMP + Diphosphate + Acetyl-CoA (R00235, EC 6.2.1.1). Catalysed by acetyl-CoA synthetase: 114592008, ACSS1 (114594841), ACSS2 (114599487).
- Glycerone => Glycerone phosphate. ATP + Glycerone <=> ADP + Glycerone phosphate (R01011, EC 2.7.1.29). Catalysed by triose/dihydroxyacetone kinase / FAD-AMP lyase (cyclizing): TKFC (114600735).
- (S)-Malate <=> Pyruvate + CO2. (S)-Malate + NADP+ <=> Pyruvate + CO2 + NADPH + H+ (R00216, EC 1.1.1.40). Catalysed by malate dehydrogenase (oxaloacetate-decarboxylating)(NADP+): ME1 (114593907), ME3 (114595605).
- D-Ribose 5-phosphate <=> 5-Phospho-alpha-D-ribose 1-diphosphate. ATP + D-Ribose 5-phosphate <=> AMP + 5-Phospho-alpha-D-ribose 1-diphosphate (R01049, EC 2.7.6.1). Catalysed by ribose-phosphate pyrophosphokinase: 114589258, PRPS2 (114596291).
- 2-Oxoglutarate <=> L-Glutamate. L-Glutamate + NADP+ + H2O <=> 2-Oxoglutarate + Ammonia + NADPH + H+ (R00248, EC 1.4.1.3). Catalysed by glutamate dehydrogenase (NAD(P)+): GLUD1 (114597128).
- Pyruvate => Acetyl-CoA. Pyruvate + CoA + NAD+ <=> Acetyl-CoA + CO2 + NADH + H+ (R00209, EC 1.2.1.104). Catalysed by pyruvate dehydrogenase E1 component subunit alpha: PDHA1 (114596242); pyruvate dehydrogenase E1 component subunit beta: PDHB (114591891); dihydrolipoyl dehydrogenase: DLD; pyruvate dehydrogenase E2 component (dihydrolipoyllysine-residue acetyltransferase): DLAT (114585323).
- Butanoyl-CoA => Crotonoyl-CoA. Butanoyl-CoA + FAD <=> FADH2 + Crotonoyl-CoA (R01175, EC 1.3.3.6, 1.3.8.1). Catalysed by acyl-CoA oxidase: ACOX1, ACOX3; butyryl-CoA dehydrogenase: ACADS.
- 2-Oxoglutarate => Succinyl-CoA. 2-Oxoglutarate + CoA + NAD+ <=> Succinyl-CoA + CO2 + NADH + H+ (R08549, EC 1.2.1.105). Catalysed by 2-oxoglutarate dehydrogenase E1 component: OGDH, OGDHL; dihydrolipoyl dehydrogenase: DLD; 2-oxoglutarate dehydrogenase E2 component (dihydrolipoamide succinyltransferase): DLST.
- alpha-D-Glucose 6-phosphate <=> beta-D-Fructose 6-phosphate (R02740, EC 5.3.1.9). Catalysed by glucose-6-phosphate isomerase: GPI.
- L-Serine => Ammonia + Pyruvate. L-Serine <=> Pyruvate + Ammonia (R00220, EC 4.3.1.17, 4.3.1.19). Catalysed by threonine dehydratase: 114597077; L-serine/L-threonine ammonia-lyase: 114587153, 114587154.
- Ammonia => Carbamoyl phosphate. 2 ATP + Ammonia + CO2 + H2O <=> 2 ADP + Orthophosphate + Carbamoyl phosphate (R00149, EC 6.3.4.16). Catalysed by carbamoyl-phosphate synthase (ammonia): CPS1 (114583459).
- D-Gluconic acid => 6-Phospho-D-gluconate. ATP + D-Gluconic acid <=> ADP + 6-Phospho-D-gluconate (R01737, EC 2.7.1.12). Catalysed by gluconokinase: IDNK (114606861).
- Formaldehyde => Formate. S-Formylglutathione + H2O <=> Formate + Glutathione (R00527, EC 3.1.2.12). Catalysed by S-formylglutathione hydrolase: ESD (114593619).
- Formaldehyde => Formate. S-(Hydroxymethyl)glutathione + NAD+ <=> S-Formylglutathione + NADH + H+ (R06983, EC 1.1.1.284). Catalysed by S-(hydroxymethyl)glutathione dehydrogenase / alcohol dehydrogenase: 114603909.
- D-Glucono-1,5-lactone => D-Gluconic acid. D-Glucono-1,5-lactone + H2O <=> D-Gluconic acid (R01519, EC 3.1.1.17). Catalysed by gluconolactonase: 114596339, 114596342.

Modules complete in this genome:
- Serine biosynthesis, glycerate-3P => serine (M00020)
- Citrate cycle, first carbon oxidation, oxaloacetate => 2-oxoglutarate (M00010)
- Glycolysis, core module involving three-carbon compounds (M00002)
- Pentose phosphate pathway (Pentose phosphate cycle) (M00004)
- PRPP biosynthesis, ribose-5P => PRPP (M00005)
- Pentose phosphate pathway, oxidative phase, glucose-6P => ribulose-5P (M00006)
- Glycolysis (Embden-Meyerhof pathway), glucose => pyruvate (M00001)
- Pentose phosphate pathway, non-oxidative phase, fructose-6P => ribose-5P (M00007)
- Propanoyl-CoA metabolism, propanoyl-CoA => succinyl-CoA (M00741)
- Glycine cleavage system (M00621)
- Pyruvate oxidation, pyruvate => acetyl-CoA (M00307)
